blankName (saracardoso/Metabolic_Models): Peptide metabolism (part 1 of 2)
Organism: Homo sapiens
242 reactions.

- 2 H2O + Alanyl-Arginyl-Cysteine → alanine + arginine + cysteine in the cytosol. Metabolism (Formation/Degradation) of AlaArgCys, no gene assigned. Closed in the default model.
- arginine + D-alanyl-D-alanine → H2O + Arginyl-Alanyl-Alanine in the cytosol. Metabolism (Formation/Degradation) of ArgAlaAla, no gene assigned. Closed in the default model.
- arginine + Glycyl-Glycine → H2O + Arginyl-Glycyl-Glycine in the cytosol. Metabolism (Formation/Degradation) of ArgGlyGly, no gene assigned. Closed in the default model.
- 2 H2O + Tyrosyl-Cysteinyl-Glycine ⇌ cysteine + glycine + tyrosine in the cytosol. Metabolism (Formation/Degradation) of TyrCysGly, no gene assigned.
- 2 H2O + Alanyl-Arginyl-Glycine → alanine + arginine + glycine in the cytosol. Metabolism (Formation/Degradation) of AlaArgGly, no gene assigned. Closed in the default model.
- 2 H2O + Alanyl-Asparaginyl-Leucine → alanine + asparagine + leucine in the cytosol. Metabolism (Formation/Degradation) of AlaAsnLeu, no gene assigned. Closed in the default model.
- 2 H2O + Glutaminyl-Asparaginyl-Glutamine ⇌ asparagine + 2 glutamine in the cytosol. Metabolism (Formation/Degradation) of GlnAsnGln, no gene assigned.
- 2 H2O + Prolyl-Glutaminyl-Proline ⇌ glutamine + 2 proline in the cytosol. Metabolism (Formation/Degradation) of ProGlnPro, no gene assigned.
- 2 H2O + Alanyl-Glycyl-Lysine → alanine + glycine + lysine in the cytosol. Metabolism (Formation/Degradation) of AlaGlyLys, no gene assigned. Closed in the default model.
- 2 H2O + Alanyl-Histidyl-Alanine → 2 alanine + histidine in the cytosol. Metabolism (Formation/Degradation) of AlaHisAla, no gene assigned. Closed in the default model.
- 2 H2O + Alanyl-Lysine-Threonine → alanine + lysine + threonine in the cytosol. Metabolism (Formation/Degradation) of AlaLysThr, no gene assigned. Closed in the default model.
- 2 H2O + Arginyl-Alanine-Phenylalanine → alanine + arginine + phenylalanine in the cytosol. Metabolism (Formation/Degradation) of ArgAlaPhe, no gene assigned. Closed in the default model.
- 2 H2O + Arginyl-Alanyl-Threonine → alanine + arginine + threonine in the cytosol. Metabolism (Formation/Degradation) of ArgAlaThr, no gene assigned. Closed in the default model.
- H2O + Arginyl-Arginine → 2 arginine in the cytosol. Metabolism (Formation/Degradation) of ArgArg, no gene assigned. Closed in the default model.
- 2 H2O + Arginyl-Arginyl-Lysine → 2 arginine + lysine in the cytosol. Metabolism (Formation/Degradation) of ArgArgLys, no gene assigned. Closed in the default model.
- 2 H2O + Arginyl-Arginyl-Metheonine → 2 arginine + methionine in the cytosol. Metabolism (Formation/Degradation) of ArgArgMet, no gene assigned. Closed in the default model.
- 2 H2O + Arginyl-Cystinyl-Glycine → arginine + cysteine + glycine in the cytosol. Metabolism (Formation/Degradation) of ArgCysGly, no gene assigned. Closed in the default model.
- 2 H2O + Arginyl-Cystinyl-Serine → arginine + cysteine + serine in the cytosol. Metabolism (Formation/Degradation) of ArgCysSer, no gene assigned. Closed in the default model.
- 2 H2O + Arginyl-Glutamyl-Glutamate → arginine + 2 glutamate in the cytosol. Metabolism (Formation/Degradation) of ArgGluGlu, no gene assigned. Closed in the default model.
- 2 H2O + Arginyl-Glutamyl-Proline → arginine + glutamate + proline in the cytosol. Metabolism (Formation/Degradation) of ArgGluPro, no gene assigned. Closed in the default model.
- 2 H2O + Arginyl-Histidyl-Threonine → arginine + histidine + threonine in the cytosol. Metabolism (Formation/Degradation) of ArgHisThr, no gene assigned. Closed in the default model.
- 2 H2O + Arginyl-Leucyl-Phenylalanine → arginine + leucine + phenylalanine in the cytosol. Metabolism (Formation/Degradation) of ArgLeuPhe, no gene assigned. Closed in the default model.
- 2 H2O + Arginyl-Lysyl-Aspartate → arginine + aspartate + lysine in the cytosol. Metabolism (Formation/Degradation) of ArgLysAsp, no gene assigned. Closed in the default model.
- 2 H2O + Arginyl-Phenylalanine-Arginine → 2 arginine + phenylalanine in the cytosol. Metabolism (Formation/Degradation) of ArgPheArg, no gene assigned. Closed in the default model.
- 2 H2O + Arginyl-Prolyl-Methionine → arginine + methionine + proline in the cytosol. Metabolism (Formation/Degradation) of ArgProMet, no gene assigned. Closed in the default model.
- 2 H2O + Arginyl-Prolyl-Threonine → arginine + proline + threonine in the cytosol. Metabolism (Formation/Degradation) of ArgProThr, no gene assigned. Closed in the default model.
- 2 H2O + Arginyl-Seryl-Serine → arginine + 2 serine in the cytosol. Metabolism (Formation/Degradation) of ArgSerSer, no gene assigned. Closed in the default model.
- 2 H2O + Argtyrval → arginine + tyrosine + valine in the cytosol. Metabolism (Formation/Degradation) of ArgtyrVal, no gene assigned. Closed in the default model.
- 2 H2O + Arginyl-Valyl-Cysteine → arginine + cysteine + valine in the cytosol. Metabolism (Formation/Degradation) of ArgValCys, no gene assigned. Closed in the default model.
- 2 H2O + Arginyl-Valyl-Tryptophan → arginine + tryptophan + valine in the cytosol. Metabolism (Formation/Degradation) of ArgValTrp, no gene assigned. Closed in the default model.
- tryptophan + Glycylleucine → H2O + Tryptophanyl-Glycyl-Leucine in the cytosol. Metabolism (Formation/Degradation) of TrpGlyLeu, no gene assigned. Closed in the default model.
- tryptophan + Glycyl-Phenylalanine → H2O + Tryptophanyl-Glycyl-Phenylalanine in the cytosol. Metabolism (Formation/Degradation) of TrpGlyPhe, no gene assigned. Closed in the default model.
- tryptophan + L-Prolinylglycine → H+ + H2O + Tryptophanyl-Prolyl-Glycine in the cytosol. Metabolism (Formation/Degradation) of TrpProGly, no gene assigned. Closed in the default model.
- 2 H2O + Asparaginyl-Asparaginyl-Arginine → arginine + 2 asparagine in the cytosol. Metabolism (Formation/Degradation) of AsnAsnArg, no gene assigned. Closed in the default model.
- 2 H2O + Asparaginyl-Cysteinyl-Cysteine → asparagine + 2 cysteine in the cytosol. Metabolism (Formation/Degradation) of AsnCysCys, no gene assigned. Closed in the default model.
- 2 H2O + Asparaginyl-Methionyl-Proline → asparagine + methionine + proline in the cytosol. Metabolism (Formation/Degradation) of AsnMetPro, no gene assigned. Closed in the default model.
- 2 H2O + Asparaginyl-Phenylalanyl-Aspartate → asparagine + aspartate + phenylalanine in the cytosol. Metabolism (Formation/Degradation) of AsnPheAsp, no gene assigned. Closed in the default model.
- 2 H2O + Asparaginyl-Phenylalanyl-Cysteine → asparagine + cysteine + phenylalanine in the cytosol. Metabolism (Formation/Degradation) of AsnPheCys, no gene assigned. Closed in the default model.
- 2 H2O + Asparaginyl-Tyrosyl-Glycine → asparagine + glycine + tyrosine in the cytosol. Metabolism (Formation/Degradation) of AsntyrGly, no gene assigned. Closed in the default model.
- 2 H2O + Asparaginyl-Tyrosyl-Phenylalanine → asparagine + phenylalanine + tyrosine in the cytosol. Metabolism (Formation/Degradation) of AsntyrPhe, no gene assigned. Closed in the default model.
- 2 H2O + Asparaginyl-Tyrosyl-Threonine → asparagine + threonine + tyrosine in the cytosol. Metabolism (Formation/Degradation) of AsntyrThr, no gene assigned. Closed in the default model.
- 2 H2O + Asparaginyl-Alanyl-Arginine → alanine + arginine + aspartate in the cytosol. Metabolism (Formation/Degradation) of AspAlaArg, no gene assigned. Closed in the default model.
- 2 H2O + Aspartyl-Asparaginyl-Glutamate → asparagine + aspartate + glutamate in the cytosol. Metabolism (Formation/Degradation) of AspAsnGlu, no gene assigned. Closed in the default model.
- H2O + Aspartyl-Glutamate → aspartate + glutamate in the cytosol. Metabolism (Formation/Degradation) of AspGlu, no gene assigned. Closed in the default model.
- 2 H2O + Aspartyl-Glutamyl-Proline → aspartate + glutamate + proline in the cytosol. Metabolism (Formation/Degradation) of AspGluPro, no gene assigned. Closed in the default model.
- 2 H2O + Aspartyl-Glutamyl-Tryptophan → aspartate + glutamate + tryptophan in the cytosol. Metabolism (Formation/Degradation) of AspGluTrp, no gene assigned. Closed in the default model.
- 2 H2O + Aspartyl-Histidyl-Cysteine → aspartate + cysteine + histidine in the cytosol. Metabolism (Formation/Degradation) of AspHisCys, no gene assigned. Closed in the default model.
- 2 H2O + Aspartyl-Histidyl-Proline → aspartate + histidine + proline in the cytosol. Metabolism (Formation/Degradation) of AspHisPro, no gene assigned. Closed in the default model.
- 2 H2O + Aspartyl-Lysyl-Glutamate → aspartate + glutamate + lysine in the cytosol. Metabolism (Formation/Degradation) of AspLysGlu, no gene assigned. Closed in the default model.
- 2 H2O + Aspartyl-Lysyl-Histidine → aspartate + histidine + lysine in the cytosol. Metabolism (Formation/Degradation) of AspLysHis, no gene assigned. Closed in the default model.
- 2 H2O + Aspartyl-Methionyl-Aspartate → 2 aspartate + methionine in the cytosol. Metabolism (Formation/Degradation) of AspMetAsp, no gene assigned. Closed in the default model.
- 2 H2O + Aspartyl-Prolyl-Lysine → aspartate + lysine + proline in the cytosol. Metabolism (Formation/Degradation) of AspProLys, no gene assigned. Closed in the default model.
- 2 H2O + Aspartyl-Valyl-Asparagine → asparagine + aspartate + valine in the cytosol. Metabolism (Formation/Degradation) of AspValAsn, no gene assigned. Closed in the default model.
- 2 H2O + Cystyl-Asparaginyl-Methionine → asparagine + cysteine + methionine in the cytosol. Metabolism (Formation/Degradation) of CysAsnMet, no gene assigned. Closed in the default model.
- 2 H2O + Cystyl-Aspartyl-Phenylalanine → aspartate + cysteine + phenylalanine in the cytosol. Metabolism (Formation/Degradation) of CysAspPhe, no gene assigned. Closed in the default model.
- H2O + Cystyl-Cysteine → 2 cysteine in the cytosol. Metabolism (Formation/Degradation) of CysCys, no gene assigned. Closed in the default model.
- 2 H2O + Cystyl-Glutaminyl-Methionine → cysteine + glutamine + methionine in the cytosol. Metabolism (Formation/Degradation) of CysGlnMet, no gene assigned. Closed in the default model.
- 2 H2O + Cystyl-Glutamyl-Histidine → cysteine + glutamate + histidine in the cytosol. Metabolism (Formation/Degradation) of CysGluHis, no gene assigned. Closed in the default model.
- 2 H2O + Cystyl-Glutamyl-Tryptophan → cysteine + glutamate + tryptophan in the cytosol. Metabolism (Formation/Degradation) of CysGluTrp, no gene assigned. Closed in the default model.
- 2 H2O + Cystyl-Leucyl-Threonine → cysteine + leucine + threonine in the cytosol. Metabolism (Formation/Degradation) of CysLeuThr, no gene assigned. Closed in the default model.
- 2 H2O + Cystyl-Seryl-Methionine → cysteine + methionine + serine in the cytosol. Metabolism (Formation/Degradation) of CysSerMet, no gene assigned. Closed in the default model.
- 2 H2O + Cystyl-Tyrosyl-Asparagine → asparagine + cysteine + tyrosine in the cytosol. Metabolism (Formation/Degradation) of CystyrAsn, no gene assigned. Closed in the default model.
- 2 H2O + Glutaminyl-Histidyl-Histidine → glutamine + 2 histidine in the cytosol. Metabolism (Formation/Degradation) of GlnHisHis, no gene assigned. Closed in the default model.
- 2 H2O + Glutaminyl-Histidyl-Lysine → glutamine + histidine + lysine in the cytosol. Metabolism (Formation/Degradation) of GlnHisLys, no gene assigned. Closed in the default model.
- 2 H2O + Glutaminyl-Lysyl-Lysine → glutamine + 2 lysine in the cytosol. Metabolism (Formation/Degradation) of GlnLysLys, no gene assigned. Closed in the default model.
- 2 H2O + Glutaminyl-Lysyl-Tryptophan → glutamine + lysine + tryptophan in the cytosol. Metabolism (Formation/Degradation) of GlnLysTrp, no gene assigned. Closed in the default model.
- 2 H2O + Glutaminyl-Prolyl-Glutamate → glutamate + glutamine + proline in the cytosol. Metabolism (Formation/Degradation) of GlnProGlu, no gene assigned. Closed in the default model.
- 2 H2O + Glutaminyl-Tryptophanyl-Glutamate → glutamate + glutamine + tryptophan in the cytosol. Metabolism (Formation/Degradation) of GlnTrpGlu, no gene assigned. Closed in the default model.
- 2 H2O + Glutaminyl-Tyrosyl-Leucine → glutamine + leucine + tyrosine in the cytosol. Metabolism (Formation/Degradation) of GlntyrLeu, no gene assigned. Closed in the default model.
- 2 H2O + Glutaminyl-Arginyl-Leucine → arginine + glutamate + leucine in the cytosol. Metabolism (Formation/Degradation) of GluArgLeu, no gene assigned. Closed in the default model.
- 2 H2O + Glutaminyl-Asparaginyl-Leucine → asparagine + glutamate + leucine in the cytosol. Metabolism (Formation/Degradation) of GluAsnLeu, no gene assigned. Closed in the default model.
- H2O + Glutamyl-Glutamate → 2 glutamate in the cytosol. Metabolism (Formation/Degradation) of GluGlu, no gene assigned. Closed in the default model.
- 2 H2O + Glutamyl-Isoleucyl-Lysine → glutamate + isoleucine + lysine in the cytosol. Metabolism (Formation/Degradation) of GluIleLys, no gene assigned. Closed in the default model.
- H2O + Glutamyl-Leucine → glutamate + leucine in the cytosol. Metabolism (Formation/Degradation) of GluLeu, no gene assigned. Closed in the default model.
- H2O + Glutamyl-Methionine → glutamate + methionine in the cytosol. Metabolism (Formation/Degradation) of GluMet, no gene assigned. Closed in the default model.
- 2 H2O + Glutamyl-Methioninyl-Histidine → glutamate + histidine + methionine in the cytosol. Metabolism (Formation/Degradation) of GluMetHis, no gene assigned. Closed in the default model.
- H2O + Glutamyl-Threonine → glutamate + threonine in the cytosol. Metabolism (Formation/Degradation) of GluThr, no gene assigned. Closed in the default model.
- 2 H2O + Glutamyl-Threonyl-Lysine → glutamate + lysine + threonine in the cytosol. Metabolism (Formation/Degradation) of GluThrLys, no gene assigned. Closed in the default model.
- 2 H2O + Glutamyl-Tryptophanyl-Alanine → alanine + glutamate + tryptophan in the cytosol. Metabolism (Formation/Degradation) of GluTrpAla, no gene assigned. Closed in the default model.
- 2 H2O + Glycyl-Histidyl-Asparagine → asparagine + glycine + histidine in the cytosol. Metabolism (Formation/Degradation) of GlyHisAsn, no gene assigned. Closed in the default model.
- 2 H2O + Glycyl-Histidyl-Lysine → glycine + histidine + lysine in the cytosol. Metabolism (Formation/Degradation) of GlyHisLys, no gene assigned. Closed in the default model.
- 2 H2O + Glycyl-Lysyl-Cysteine → cysteine + glycine + lysine in the cytosol. Metabolism (Formation/Degradation) of GlyLysCys, no gene assigned. Closed in the default model.
- 2 H2O + Glycyl-Lysyl-Phenylalanine → glycine + lysine + phenylalanine in the cytosol. Metabolism (Formation/Degradation) of GlyLysPhe, no gene assigned. Closed in the default model.
- 2 H2O + Glycyl-Tyrosyl-Lysine → glycine + lysine + tyrosine in the cytosol. Metabolism (Formation/Degradation) of GlytyrLys, no gene assigned. Closed in the default model.
- 2 H2O + Glycyl-Valyl-Histidine → glycine + histidine + valine in the cytosol. Metabolism (Formation/Degradation) of GlyValHis, no gene assigned. Closed in the default model.
- 2 H2O + Histidyl-Arginyl-Cysteine → arginine + cysteine + histidine in the cytosol. Metabolism (Formation/Degradation) of HisArgCys, no gene assigned. Closed in the default model.
- 2 H2O + Histidyl-Arginyl-Serine → arginine + histidine + serine in the cytosol. Metabolism (Formation/Degradation) of HisArgSer, no gene assigned. Closed in the default model.
- H2O + Histidyl-Aspartate → aspartate + histidine in the cytosol. Metabolism (Formation/Degradation) of HisAsp, no gene assigned. Closed in the default model.
- 2 H2O + Histidyl-Cystyl-Cysteine → 2 cysteine + histidine in the cytosol. Metabolism (Formation/Degradation) of HisCysCys, no gene assigned. Closed in the default model.
- 2 H2O + Histidyl-Glutaminyl-Alanine → alanine + glutamine + histidine in the cytosol. Metabolism (Formation/Degradation) of HisGlnAla, no gene assigned. Closed in the default model.
- H2O + Histidyl-Glutamate → glutamate + histidine in the cytosol. Metabolism (Formation/Degradation) of HisGlu, no gene assigned. Closed in the default model.
- 2 H2O + Histidyl-Glutamyl-Glutamine → glutamate + glutamine + histidine in the cytosol. Metabolism (Formation/Degradation) of HisGluGln, no gene assigned. Closed in the default model.
- 2 H2O + Histidyl-Lysyl-Lysine → glycine + histidine + lysine in the cytosol. Metabolism (Formation/Degradation) of HisGlyLys, no gene assigned. Closed in the default model.
- 2 H2O + Histidyl-Histidyl-Lysine → 2 histidine + lysine in the cytosol. Metabolism (Formation/Degradation) of HisHisLys, no gene assigned. Closed in the default model.
- 2 H2O + Histidyl-Lysyl-Alanine → alanine + histidine + lysine in the cytosol. Metabolism (Formation/Degradation) of HisLysAla, no gene assigned. Closed in the default model.
- 2 H2O + Histidyl-Lysyl-Glutamate → glutamate + histidine + lysine in the cytosol. Metabolism (Formation/Degradation) of HisLysGlu, no gene assigned. Closed in the default model.
- 2 H2O + Histidyl-Lysyl-Isoleucine → histidine + isoleucine + lysine in the cytosol. Metabolism (Formation/Degradation) of HisLysIle, no gene assigned. Closed in the default model.
- 2 H2O + Histidyl-Lysyl-Threonine → histidine + lysine + threonine in the cytosol. Metabolism (Formation/Degradation) of HisLysThr, no gene assigned. Closed in the default model.
- 2 H2O + Histidyl-Lysyl-Valine → histidine + lysine + valine in the cytosol. Metabolism (Formation/Degradation) of HisLysVal, no gene assigned. Closed in the default model.
- H2O + Histidyl-Methionine → histidine + methionine in the cytosol. Metabolism (Formation/Degradation) of HisMet, no gene assigned. Closed in the default model.
- 2 H2O + Histidyl-Methionyl-Glutamine → glutamine + histidine + methionine in the cytosol. Metabolism (Formation/Degradation) of HisMetGln, no gene assigned. Closed in the default model.
- 2 H2O + Histidyl-Phenylalanyl-Arginine → arginine + histidine + phenylalanine in the cytosol. Metabolism (Formation/Degradation) of HisPheArg, no gene assigned. Closed in the default model.
- 2 H2O + Histidyl-Prolyl-Lysine → histidine + lysine + proline in the cytosol. Metabolism (Formation/Degradation) of HisProLys, no gene assigned. Closed in the default model.
- 2 H2O + Histidyl-Tryptophanyl-Histidine → 2 histidine + tryptophan in the cytosol. Metabolism (Formation/Degradation) of HisTrpHis, no gene assigned. Closed in the default model.
- 2 H2O + Isoleucyl-Arginyl-Isoleucine → arginine + 2 isoleucine in the cytosol. Metabolism (Formation/Degradation) of IleArgIle, no gene assigned. Closed in the default model.
- 2 H2O + Isoleucyl-Asparaginyl-Histidine → asparagine + histidine + isoleucine in the cytosol. Metabolism (Formation/Degradation) of IleAsnHis, no gene assigned. Closed in the default model.
- H2O + Isolecyl-Aspartate → aspartate + isoleucine in the cytosol. Metabolism (Formation/Degradation) of IleAsp, no gene assigned. Closed in the default model.
- 2 H2O + Isolecyl-Glutaminyl-Glutamate → glutamate + glutamine + isoleucine in the cytosol. Metabolism (Formation/Degradation) of IleGlnGlu, no gene assigned. Closed in the default model.
- 2 H2O + Isolecyl-Glycyl-Arginine → arginine + glycine + isoleucine in the cytosol. Metabolism (Formation/Degradation) of IleGlyArg, no gene assigned. Closed in the default model.
- 2 H2O + Isolecyl-Prolyl-Lysine → isoleucine + lysine + proline in the cytosol. Metabolism (Formation/Degradation) of IleProLys, no gene assigned. Closed in the default model.
- 2 H2O + Isolecyl-Seryl-Arginine → arginine + isoleucine + serine in the cytosol. Metabolism (Formation/Degradation) of IleSerArg, no gene assigned. Closed in the default model.
- 2 H2O + Isolecyl-Tryptophanyl-Tyrosine → isoleucine + tryptophan + tyrosine in the cytosol. Metabolism (Formation/Degradation) of IleTrptyr, no gene assigned. Closed in the default model.
- 2 H2O + Leucyl-Alanyl-Arginine → alanine + arginine + leucine in the cytosol. Metabolism (Formation/Degradation) of LeuAlaArg, no gene assigned. Closed in the default model.
- 2 H2O + Leucyl-Asparaginyl-Aspartate → asparagine + aspartate + leucine in the cytosol. Metabolism (Formation/Degradation) of LeuAsnAsp, no gene assigned. Closed in the default model.
- 2 H2O + Leucyl-Aspartyl-Lysine → aspartate + leucine + lysine in the cytosol. Metabolism (Formation/Degradation) of LeuAspLys, no gene assigned. Closed in the default model.
- 2 H2O + Leucyl-Leucyl-Tryptophan → 2 leucine + tryptophan in the cytosol. Metabolism (Formation/Degradation) of LeuLeuTrp, no gene assigned. Closed in the default model.
- H2O + Leucyl-Proline → leucine + proline in the cytosol. Metabolism (Formation/Degradation) of LeuPro, no gene assigned. Closed in the default model.
- 2 H2O + Leucyl-Prolyl-Arginine → arginine + leucine + proline in the cytosol. Metabolism (Formation/Degradation) of LeuProArg, no gene assigned. Closed in the default model.
- 2 H2O + Leucyl-Seryl-Tryptophan → leucine + serine + tryptophan in the cytosol. Metabolism (Formation/Degradation) of LeuSerTrp, no gene assigned. Closed in the default model.
- H2O + Leucyl-Tryptophan → leucine + tryptophan in the cytosol. Metabolism (Formation/Degradation) of LeuTrp, no gene assigned. Closed in the default model.
- 2 H2O + Leucyl-Tryptophanyl-Arginine → arginine + leucine + tryptophan in the cytosol. Metabolism (Formation/Degradation) of LeuTrpArg, no gene assigned. Closed in the default model.
- 2 H2O + Leucyl-Tyrosyl-Tyrosine → leucine + 2 tyrosine in the cytosol. Metabolism (Formation/Degradation) of Leutyrtyr, no gene assigned. Closed in the default model.